One subsystem of Model Exported from COBRA Toolbox (emilpaulitz/PCM), a genome-scale metabolic model of an organism or community that the file does not name: 13 reactions and 3 genes.

1. S-adenosyl-L-methionine:gamma-tocopherol 5-O-methyltransferase, EC 2.1.1.95
   S-Adenosylmethionine + gamma-Tocopherol → Adenosylhomocysteine + H+, proton + alpha-Tocopherol  (chloroplast)
   Genes: AXG93_4751s1020
   Note: Imported from aragem model, gpr from Uniprot

2. S-adenosyl-L-methionine:2-methyl-6-phytyl-1,4-benzoquinol C3-methyltransferase, EC 2.1.1.295
   S-Adenosylmethionine + 2-Methyl-6-phytylquinol ⇌ Adenosylhomocysteine + H+, proton + 2,3-Dimethyl-5-phytylquinol  (chloroplast)
   Genes: AXG93_2852s1000

3. S-adenosyl-L-methionine:2-phytyl-1,4-naphthoquinol C-methyltransferase, EC 2.1.1.329
   S-Adenosylmethionine + Demethylphylloquinol ⇌ Adenosylhomocysteine + H+, proton + Phylloquinol  (chloroplast)
   Genes: AXG93_1299s1000

4. chorismate hydroxymutase, EC 5.4.4.2
   2 H+, proton + Chorismate ⇌ Isochorismate  (chloroplast)

5. 2-succinyl-5-enolpyruvyl-6-hydroxy-3-cyclohexene-1-carboxylate synthase, EC 2.2.1.9
   alpha-Ketoglutarate, 2-Oxoglutarate + 2 H+, proton + Isochorismate → CO2, carbon dioxide + 2-Succinyl-5-enolpyruvyl-6-hydroxy-3-cyclohexene-1-carboxylate  (chloroplast)
   Note: Imported from aragem model, gpr from Uniprot

6. 2-succinyl-6-hydroxy-2,4-cyclohexadiene-1-carboxylate synthase, EC 4.2.99.20
   2-Succinyl-5-enolpyruvyl-6-hydroxy-3-cyclohexene-1-carboxylate → Pyruvate + H+, proton + (1R,6R)-6-Hydroxy-2-succinylcyclohexa-2,4-diene-1-carboxylate  (chloroplast)
   Note: Imported from aragem model, gpr from Uniprot

7. O-succinylbenzoate:CoA ligase (AMP-forming), EC 6.2.1.26
   Adenosine 5-triphosphate + CoA + 3 H+, proton + 2-Succinylbenzoate → Diphosphate, Pyrophosphate + Adenosine 5-monophosphate + 2-Succinylbenzoyl-CoA  (chloroplast)
   Note: Imported from aragem model, gpr from Uniprot

8. 4-(2-carboxyphenyl)-4-oxobutanoyl-CoA dehydratase (cyclizing), EC 4.1.3.36
   2-Succinylbenzoyl-CoA → H2O, water + 1,4-Dihydroxy-2-naphthoyl-CoA  (chloroplast)
   Note: Evidence and GPR from Uniprot or BRENDA

9. NADPH:demethylphylloquinone oxidoreductase, EC 1.6.5.12
   NADPH + H+, proton + 2-Phytyl-1,4-naphthoquinone ⇌ NADP+ + Demethylphylloquinol  (chloroplast)

10. S-adenosyl-L-methionine:6-geranylgeranyl-2-methylbenzene-1,4-diol C3-methyltransferase, EC 2.1.1.295
   S-Adenosylmethionine + 6-Geranylgeranyl-2-methylbenzene-1,4-diol ⇌ Adenosylhomocysteine + H+, proton + 6-Geranylgeranyl-2,3-dimethylbenzene-1,4-diol  (chloroplast)
   Genes: AXG93_2852s1000

11. (1R,6R)-6-hydroxy-2-succinylcyclohexa-2,4-diene-1-carboxylate hydrolyase (2-succinylbenzoate-forming), EC 4.2.1.113
   (1R,6R)-6-Hydroxy-2-succinylcyclohexa-2,4-diene-1-carboxylate → H2O, water + 2-Succinylbenzoate  (chloroplast)
   Note: Imported from aragem model, gpr from Uniprot

12. S-adenosyl-L-methionine:delta-tocopherol 5-O-methyltransferase, EC 2.1.1.95
   S-Adenosylmethionine + delta-Tocopherol → Adenosylhomocysteine + H+, proton + beta-Tocopherol  (chloroplast)
   Genes: AXG93_4751s1020
   Note: Imported from aragem model, gpr from Uniprot

13. phytyl-diphosphate:2-carboxy-1,4-naphthoquinone phytyltransferase, EC 2.5.1.130
   [PR010401] Phytyl_diphosphate + 2-Carboxy-1,4-naphthoquinone → CO2, carbon dioxide + Diphosphate, Pyrophosphate + 2-Phytyl-1,4-naphthoquinone  (chloroplast)
   Note: Evidence and GPR from Uniprot or BRENDA

Subsystem: Ubiquinone and other terpenoid-quinone biosynthesis